Glycosphingolipid metabolism in Homo sapiens
Subsystem of blankName (saracardoso/Metabolic_Models), a genome-scale metabolic model of Homo sapiens. It holds 21 reactions and 78 genes.

reaction | equation | compartment | EC | gene rule | PMID
MAR00787 | glucosylceramide pool + H2O => ceramide pool + glucose | lysosome | 3.2.1.45 | GBA1 or SAPCD1 | - Closed in the default model.
MAR00794 | dehydroepiandrosterone sulfate + H2O => dehydroepiandrosterone + H+ + sulfate | cytosol | 3.1.6.2 | STS | - Closed in the default model.
MAR00797 | H2O + SM pool => ceramide pool + H+ + phosphocholine | lysosome | 3.1.4.12 | SMPD3 or SMPD2 or SMPD4 or SMPD1 or ENPP7 | - Closed in the default model.
MAR00808 | globoside + H2O => globotriaosylceramide + N-acetylgalactosamine | lysosome | 3.2.1.52 | HEXB or HEXD or HEXA | -
MAR00804 | globotriaosylceramide + H2O => galactose + LacCer pool | lysosome | 3.2.1.52 | HEXB or HEXD or HEXA | -
MAR00832 | GM1 + H2O => galactose + GM2 | lysosome | 3.2.1.23 | LCT and GLB1L and GLB1 and TMPPE | - Closed in the default model.
MAR00835 | GM2 + GM2A => GM2A-GM2 | lysosome | - | GM2A | -
MAR00836 | GM2A-GM2 + H2O => GM2A + GM3 + N-acetylgalactosamine | lysosome | 3.2.1.52 | HEXB or HEXD or HEXA | -
MAR00826 | GM3 + H2O => LacCer pool + N-acetylneuraminate | lysosome | 3.2.1.18 | NEU2 or NEU3 or NEU4 or NEU1 | -
MAR00914 | H2O + psychosine => galactose + sphingosine | lysosome | 3.2.1.46 | GALC | 8281145
MAR00919 | ceramide pool + UDP-galactose => D-galactosyl-N-acylsphingosine + H+ + UDP | cytosol | 2.4.1.45 | UGT8 | 9125199, 423891, 423891, 423891, 9125199, 9125199
MAR00924 | D-galactosyl-N-acylsphingosine + UDP-galactose => digalactosylceramide + H+ + UDP | cytosol | 2.4.1.- | GLT8D1 or B4GALT7 or PIGV or PIGB or POMGNT1 or B4GALT1 or UGGT2 or GALNTL5 or GALNT7 or B4GALT2 or A4GNT or B4GALT6 or PIGZ or GLT8D2 or B4GALT4 or GCNT7 or STT3A or UGGT1 or B4GALNT3 or PIGM or OGT or GBGT1 or B3GNT7 or B4GALT5 or B4GALT3 or B3GALT2 or B3GALNT2 or POGLUT1 or STT3B or B4GALNT2 or MGAT5B or B3GNT2 or B3GALT1 or FUT9 or POFUT3 or QTGAL or B3GNT4 or B3GNT5 or B3GNT8 or B3GNT3 or FUT7 or B4GALNT4 or B3GALT5 or B3GLCT or ALG1L1P or FUT4 or POFUT4 or B3GNT6 or GLT6D1 or MGAT4D or B3GNT9 or ALG1L2 | 7930586, 7930586, 7930586 Closed in the default model.
MAR00920 | ceramide pool + UDP-galactose => D-galactosyl-N-acylsphingosine + H+ + UDP | Golgi apparatus | 2.4.1.45 | UGT8 | 9125199, 423891, 423891, 423891, 9125199, 9125199 Closed in the default model.
MAR00925 | D-galactosyl-N-acylsphingosine + UDP-galactose => digalactosylceramide + H+ + UDP | Golgi apparatus | 2.4.1.- | GLT8D1 or B4GALT7 or PIGV or PIGB or POMGNT1 or B4GALT1 or UGGT2 or GALNTL5 or GALNT7 or B4GALT2 or A4GNT or B4GALT6 or PIGZ or GLT8D2 or B4GALT4 or GCNT7 or STT3A or UGGT1 or B4GALNT3 or PIGM or OGT or GBGT1 or B3GNT7 or B4GALT5 or B4GALT3 or B3GALT2 or B3GALNT2 or POGLUT1 or STT3B or B4GALNT2 or MGAT5B or B3GNT2 or B3GALT1 or FUT9 or POFUT3 or QTGAL or B3GNT4 or B3GNT5 or B3GNT8 or B3GNT3 or FUT7 or B4GALNT4 or B3GALT5 or B3GLCT or ALG1L1P or FUT4 or POFUT4 or B3GNT6 or GLT6D1 or MGAT4D or B3GNT9 or ALG1L2 | 7930586, 7930586, 7930586 Closed in the default model.
MAR00921 | ceramide pool + UDP-galactose => D-galactosyl-N-acylsphingosine + H+ + UDP | endoplasmic reticulum | 2.4.1.45 | UGT8 | 9125199, 423891, 423891, 423891, 9125199, 9125199 Closed in the default model.
MAR00926 | glucosylceramide pool + UDP-galactose => H+ + LacCer pool + UDP | cytosol | 2.4.1.- | GLT8D1 or B4GALT7 or PIGV or PIGB or POMGNT1 or B4GALT1 or UGGT2 or GALNTL5 or GALNT7 or B4GALT2 or A4GNT or B4GALT6 or PIGZ or GLT8D2 or B4GALT4 or GCNT7 or STT3A or UGGT1 or B4GALNT3 or PIGM or OGT or GBGT1 or B3GNT7 or B4GALT5 or B4GALT3 or B3GALT2 or B3GALNT2 or POGLUT1 or STT3B or B4GALNT2 or MGAT5B or B3GNT2 or B3GALT1 or FUT9 or POFUT3 or QTGAL or B3GNT4 or B3GNT5 or B3GNT8 or B3GNT3 or FUT7 or B4GALNT4 or B3GALT5 or B3GLCT or ALG1L1P or FUT4 or POFUT4 or B3GNT6 or GLT6D1 or MGAT4D or B3GNT9 or ALG1L2 | 11172001, 11172001, 11172001 Closed in the default model.
N-Acylsphingosine Galactosyltransferase | UDP-galactose + ceramide pool => H+ + UDP + D-galactosyl-N-acylsphingosine | extracellular | 2.4.1.47 | - | 423891, 9125199 Closed in the default model.
N-Acylsphingosine Galactosyltransferase | UDP-galactose + ceramide pool => H+ + UDP + D-galactosyl-N-acylsphingosine | nucleus | 2.4.1.47 | - | 423891, 9125199 Closed in the default model.
MAR00790 | H2O + sulfatide => D-galactosyl-N-acylsphingosine + H+ + sulfate | lysosome | 3.1.6.8 | ARSD or ARSA or ARSL | - Closed in the default model.
MAR00792 | D-galactosyl-N-acylsphingosine + PAPS => H+ + PAP + sulfatide | lysosome | 2.8.2.11 | GAL3ST1 | - Closed in the default model.
MAR00793 | D-galactosyl-N-acylsphingosine + H2O => ceramide pool + glucose | lysosome | 3.2.1.46 | GALC | -

Genes: GBA1, SAPCD1, ARSD, ARSA, ARSL, GAL3ST1, GALC, STS, SMPD3, SMPD2, SMPD4, SMPD1, ENPP7, HEXB, HEXD, HEXA, NEU2, NEU3, NEU4, NEU1, LCT, GLB1L, GLB1, TMPPE, GM2A, UGT8, GLT8D1, B4GALT7, PIGV, PIGB, POMGNT1, B4GALT1, UGGT2, GALNTL5, GALNT7, B4GALT2, A4GNT, B4GALT6, PIGZ, GLT8D2, B4GALT4, GCNT7, STT3A, UGGT1, B4GALNT3, PIGM, OGT, GBGT1, B3GNT7, B4GALT5, B4GALT3, B3GALT2, B3GALNT2, POGLUT1, STT3B, B4GALNT2, MGAT5B, B3GNT2, B3GALT1, FUT9, POFUT3, QTGAL, B3GNT4, B3GNT5, B3GNT8, B3GNT3, FUT7, B4GALNT4, B3GALT5, B3GLCT, ALG1L1P, FUT4, POFUT4, B3GNT6, GLT6D1, MGAT4D, B3GNT9, ALG1L2